AGORA2 Escherichia coli C844 97: Vitamin B2 metabolism
Organism: Escherichia coli C844 97
16 reactions and 22 genes.

- D-ribulose 5-phosphate(2-) -> 3,4-dihydroxy-2-butanone 4-phosphate + Formate + H+ in the cytosol. 3,4-Dihydroxy-2-butanone-4-phosphate synthase (EC 4.1.99.12), encoded by 1126932.3.616_6.peg.
- 4-(1-D-Ribitylamino)-5-aminouracil + 3,4-dihydroxy-2-butanone 4-phosphate -> 6,7-Dimethyl-8-(1-D-ribityl)lumazine + 2 H2O + phosphate in the cytosol. riboflavin synthase (EC 2.5.1.9), encoded by 1126932.3.3398_8.peg.
- 2 6,7-Dimethyl-8-(1-D-ribityl)lumazine -> 4-(1-D-Ribitylamino)-5-aminouracil + Riboflavin in the cytosol. riboflavin synthase (EC 2.5.1.9), encoded by 1126932.3.780_10.peg.
- CTP + Riboflavin <-> CDP + FMN + H+ in the cytosol. CTP:riboflavin 5-phosphotransferase, encoded by WP_001346707.1.
- FMN + H2O -> phosphate + Riboflavin in the cytosol. Acid Phosphatase (FMN) (EC 3.1.3.2), encoded by WP_000114251.1.
- ATP + Riboflavin -> ADP + FMN + H+ in the cytosol. Riboflavin Kinase (EC 2.7.1.26), encoded by 1126932.3.1721_17_19.peg.
- ATP + FMN + H+ -> FAD + Diphosphate in the cytosol. FMN Adenylyltransferase (EC 2.7.7.2), encoded by 1126932.3.1721_17_19.peg.
- FMN + H+ + NADH -> Reduced FMN + NAD+ in the cytosol. FMN reductase (EC 1.5.1.29), encoded by WP_001028095.1 or WP_001179443.1 or ECC84497_RS12745.
- 2,5-Diamino-6-(ribosylamino)-4-(3H)-pyrimidinone 5-phosphate + H2O + H+ -> 5-Amino-6-(5-phosphoribosylamino)uracil + Ammonium in the cytosol. diaminohydroxyphosphoribosylaminopryrimidine deaminase (25drapp) (EC 3.5.4.26), encoded by 1126932.3.3399_2_5.peg.
- 5-Amino-6-(5-phosphoribosylamino)uracil + H+ + NADPH -> 5-Amino-6-(5-phosphoribitylamino)uracil + NADP+ in the cytosol. 5-amino-6-(5-phosphoribosylamino)uracil reductase (EC 1.1.1.193), encoded by 1126932.3.3399_2_5.peg.
- 5-Amino-6-(5-phosphoribitylamino)uracil + H2O -> 4-(1-D-Ribitylamino)-5-aminouracil + phosphate in the cytosol. pyrimidine phosphatase (EC 3.1.3.-), encoded by WP_001298457.1.
- 4 Fe2+ + 4 H+ + O2 -> 4 Fe3+ + 2 H2O in the cytosol. Ferroxidase (EC 1.16.3.1), encoded by ECC84497_RS04455.
- GTP + 3 H2O -> 2,5-Diamino-6-hydroxy-4-(5-phosphoribosylamino)-pyrimidine + Formate + 2 H+ + Diphosphate in the cytosol. GTP cyclohydrolase II (EC 3.5.4.25), encoded by 1126932.3.1259.peg.
- 2,5-Diamino-6-hydroxy-4-(5-phosphoribosylamino)-pyrimidine + H2O + H+ -> 5-Amino-6-(5-phosphoribosylamino)uracil + Ammonium in the cytosol. diaminohydroxyphosphoribosylaminopyrimidine deaminase (EC 3.5.4.26), encoded by (ECC84497_RS17410 and ECC84497_RS17410) or (ECC84497_RS14945 or WP_001346752.1).
- ATP + GTP -> AMP + Guanosine 3-diphosphate 5-triphosphate + H+ in the cytosol. GTP diphosphokinase (EC 2.7.6.5), encoded by ECC84497_RS02490.
- H2O + NMN -> phosphate + N-Ribosylnicotinamide in the cytosol. 5-Nucleotidase (dTMP) (EC 3.1.3.35, 3.1.3.5, 3.1.3.89), encoded by (ECC84497_RS10935 or ECC84497_RS22170 or ECC84497_RS22155 or ECC84497_RS22165) or ECC84497_RS18335.

Genes: WP_000114251.1, 1126932.3.3399_2_5.peg, 1126932.3.616_6.peg, ECC84497_RS17410, ECC84497_RS14945, WP_001346752.1, ECC84497_RS04455, 1126932.3.1721_17_19.peg, WP_001028095.1, WP_001179443.1, ECC84497_RS12745, 1126932.3.1259.peg, ECC84497_RS02490, ECC84497_RS10935, ECC84497_RS22170, ECC84497_RS22155, ECC84497_RS22165, ECC84497_RS18335, WP_001298457.1, WP_001346707.1, 1126932.3.3398_8.peg, 1126932.3.780_10.peg